Transport, periplasmatic in Escherichia coli O91 (part 5 of 6)
Subsystem of AGORA2 Escherichia coli O91, a genome-scale metabolic model of Escherichia coli O91, version 2.01. It holds 1143 reactions.

reaction | equation | compartment | EC | gene rule | PMID
Menaquinone Secretion/ Uptake (Menaquinone 8), periplasmatic | Menaquinone 8 [cytosol] ⇌ Menaquinone 8 [periplasm] | several | - | - | -
Menaquinone 8 diffusion extracellular to periplasm | Menaquinone 8 [extracellular space] ⇌ Menaquinone 8 [periplasm] | several | - | - | -
Mn2+ diffusion extracellular to periplasm | Mn2+ [extracellular space] ⇌ Mn2+ [periplasm] | several | - | - | -
manganese transport in via proton symport, periplasmatic | H+ [periplasm] + Mn2+ [periplasm] → H+ [cytosol] + Mn2+ [cytosol] | several | - | - | -
D-Mannitol diffusion extracellular to periplasm | D-Mannitol [extracellular space] ⇌ D-Mannitol [periplasm] | several | - | - | -
mannitol transport via PEP:Pyr PTS, periplasmatic | D-Mannitol [periplasm] + Phosphoenolpyruvate [cytosol] → D-Mannitol 1-phosphate [cytosol] + Pyruvate [cytosol] | several | - | - | -
3-(n-Morpholino)Propanesulfonic Acid diffusion extracellular to periplasm | 3-(n-Morpholino)Propanesulfonic Acid [extracellular space] ⇌ 3-(n-Morpholino)Propanesulfonic Acid [periplasm] | several | - | - | -
MOPS transport via ABC system, periplasmatic | ATP [cytosol] + H2O [cytosol] + 3-(n-Morpholino)Propanesulfonic Acid [periplasm] → ADP [cytosol] + H+ [cytosol] + 3-(n-Morpholino)Propanesulfonic Acid [cytosol] + phosphate [cytosol] | several | - | - | -
Menaquinone 7 secretion, periplasmatic | Menaquinone 7 [cytosol] → Menaquinone 7 [periplasm] | several | - | - | -
Menaquinone 7 diffusion extracellular to periplasm | Menaquinone 7 [extracellular space] ⇌ Menaquinone 7 [periplasm] | several | - | - | -
Morphine 3-Glucuronide diffusion extracellular to periplasm | Morphine 3-Glucuronide [extracellular space] ⇌ Morphine 3-Glucuronide [periplasm] | several | - | - | -
Glucuronate transport in via proton symport Morphine 3-Glucuronide, periplasmatic | H+ [periplasm] + Morphine 3-Glucuronide [periplasm] → H+ [cytosol] + Morphine 3-Glucuronide [cytosol] | several | - | - | -
Morphine 6-Glucuronide diffusion extracellular to periplasm | Morphine 6-Glucuronide [extracellular space] ⇌ Morphine 6-Glucuronide [periplasm] | several | - | - | -
Glucuronate transport in via proton symport Morphine 6-Glucuronide, periplasmatic | H+ [periplasm] + Morphine 6-Glucuronide [periplasm] → H+ [cytosol] + Morphine 6-Glucuronide [cytosol] | several | - | - | -
beta-glucuronidase reaction product export Morphine, periplasmatic | Morphine [cytosol] → Morphine [periplasm] | several | - | - | -
Morphine diffusion extracellular to periplasm | Morphine [extracellular space] ⇌ Morphine [periplasm] | several | - | - | -
methanesulfonate diffusion extracellular to periplasm | methanesulfonate [extracellular space] ⇌ methanesulfonate [periplasm] | several | - | - | -
methanesulfonate transport via ABC system (periplasm), periplasmatic | ATP [cytosol] + H2O [cytosol] + methanesulfonate [periplasm] → ADP [cytosol] + H+ [cytosol] + methanesulfonate [cytosol] + phosphate [cytosol] | several | - | - | -
Transport of Thf, Extracellular , periplasmatic | 5-Methyltetrahydrofolate [cytosol] → 5-Methyltetrahydrofolate [periplasm] | several | - | - | -
Metronidazole Beta-D-Glucuronide diffusion extracellular to periplasm | Metronidazole Beta-D-Glucuronide [extracellular space] ⇌ Metronidazole Beta-D-Glucuronide [periplasm] | several | - | - | -
Glucuronate transport in via proton symport Metronidazole Beta-D-Glucuronide, periplasmatic | H+ [periplasm] + Metronidazole Beta-D-Glucuronide [periplasm] → H+ [cytosol] + Metronidazole Beta-D-Glucuronide [cytosol] | several | - | - | -
beta-glucuronidase reaction product export Metronidazole, periplasmatic | Metronidazole [cytosol] → Metronidazole [periplasm] | several | - | - | -
Metronidazole diffusion extracellular to periplasm | Metronidazole [extracellular space] ⇌ Metronidazole [periplasm] | several | - | - | -
Sodium diffusion extracellular to periplasm | Sodium [extracellular space] ⇌ Sodium [periplasm] | several | - | - | -
Nicotinic acid transport by proton symport reversible, periplasmatic | H+ [cytosol] + Nicotinate [cytosol] ⇌ H+ [periplasm] + Nicotinate [periplasm] | several | - | - | -
Nicotinate diffusion extracellular to periplasm | Nicotinate [extracellular space] ⇌ Nicotinate [periplasm] | several | - | - | -
Sodium Proton Antiporter (H:Na Is 1:1), periplasmatic | H+ [periplasm] + Sodium [cytosol] ⇌ H+ [cytosol] + Sodium [periplasm] | several | - | - | -
Nicotinamide transport by proton symport reversible, periplasmatic | H+ [cytosol] + Nicotinamide [cytosol] ⇌ H+ [periplasm] + Nicotinamide [periplasm] | several | - | - | -
Nicotinamide diffusion extracellular to periplasm | Nicotinamide [extracellular space] ⇌ Nicotinamide [periplasm] | several | - | - | -
Nitrosochloramphenicol diffusion extracellular to periplasm | Nitrosochloramphenicol [extracellular space] ⇌ Nitrosochloramphenicol [periplasm] | several | - | - | -
Transport of Ammonium ion, periplasmatic | Ammonium [periplasm] ⇌ Ammonium [cytosol] | several | - | - | -
Ammonium diffusion extracellular to periplasm | Ammonium [extracellular space] ⇌ Ammonium [periplasm] | several | - | - | -
NMN diffusion extracellular to periplasm | NMN [extracellular space] ⇌ NMN [periplasm] | several | - | - | -
NMN permease, periplasmatic | NMN [periplasm] → NMN [cytosol] | several | - | - | -
Nitrite diffusion extracellular to periplasm | Nitrite [extracellular space] ⇌ Nitrite [periplasm] | several | - | - | -
nitrite transport in via proton symport, irreversible, periplasmatic | H+ [periplasm] + Nitrite [periplasm] → H+ [cytosol] + Nitrite [cytosol] | several | - | - | -
nitrate transport in via nitrite antiport, periplasmatic | Nitrite [cytosol] + Nitrate [periplasm] → Nitrite [periplasm] + Nitrate [cytosol] | several | - | - | -
Nitrate diffusion extracellular to periplasm | Nitrate [extracellular space] ⇌ Nitrate [periplasm] | several | - | - | -
nitrate transport via ABC system, periplasmatic | ATP [cytosol] + H2O [cytosol] + Nitrate [periplasm] → ADP [cytosol] + H+ [cytosol] + Nitrate [cytosol] + phosphate [cytosol] | several | 3.6.3.26 | - | -
Nisoldipine (M5) Glucuronide diffusion extracellular to periplasm | Nisoldipine (M5) Glucuronide [extracellular space] ⇌ Nisoldipine (M5) Glucuronide [periplasm] | several | - | - | -
Glucuronate transport in via proton symport Nisoldipine (M5) Glucuronide, periplasmatic | H+ [periplasm] + Nisoldipine (M5) Glucuronide [periplasm] → H+ [cytosol] + Nisoldipine (M5) Glucuronide [cytosol] | several | - | - | -
beta-glucuronidase reaction product export Nisoldipine (M5), periplasmatic | Nisoldipine (M5) [cytosol] → Nisoldipine (M5) [periplasm] | several | - | - | -
Nisoldipine (M5) diffusion extracellular to periplasm | Nisoldipine (M5) [extracellular space] ⇌ Nisoldipine (M5) [periplasm] | several | - | - | -
Norverapamil Glucuronide diffusion extracellular to periplasm | Norverapamil Glucuronide [extracellular space] ⇌ Norverapamil Glucuronide [periplasm] | several | - | - | -
Glucuronate transport in via proton symport Norverapamil Glucuronide, periplasmatic | H+ [periplasm] + Norverapamil Glucuronide [periplasm] → H+ [cytosol] + Norverapamil Glucuronide [cytosol] | several | - | - | -
Norverapamil diffusion extracellular to periplasm | Norverapamil [extracellular space] ⇌ Norverapamil [periplasm] | several | - | - | -
Nitrazepam, Benzalin, Neozepam diffusion extracellular to periplasm | Nitrazepam, Benzalin, Neozepam [extracellular space] ⇌ Nitrazepam, Benzalin, Neozepam [periplasm] | several | - | - | -
N-Hydroxylated Phenacetin Glucuronide diffusion extracellular to periplasm | N-Hydroxylated Phenacetin Glucuronide [extracellular space] ⇌ N-Hydroxylated Phenacetin Glucuronide [periplasm] | several | - | - | -
Glucuronate transport in via proton symport N-Hydroxylated Phenacetin Glucuronide, periplasmatic | N-Hydroxylated Phenacetin Glucuronide [periplasm] + H+ [periplasm] → N-Hydroxylated Phenacetin Glucuronide [cytosol] + H+ [cytosol] | several | - | - | -
beta-glucuronidase reaction product export N-Hydroxylated Phenacetin, periplasmatic | N-Hydroxylated Phenacetin [cytosol] → N-Hydroxylated Phenacetin [periplasm] | several | - | - | -
N-Hydroxylated Phenacetin diffusion extracellular to periplasm | N-Hydroxylated Phenacetin [extracellular space] ⇌ N-Hydroxylated Phenacetin [periplasm] | several | - | - | -
O2 transport in via diffusion, periplasmatic | O2 [periplasm] → O2 [cytosol] | several | - | - | -
O2 diffusion extracellular to periplasm | O2 [extracellular space] ⇌ O2 [periplasm] | several | - | - | -
octadecanoate (n-C18:0) diffusion extracellular to periplasm | octadecanoate (n-C18:0) [extracellular space] ⇌ octadecanoate (n-C18:0) [periplasm] | several | - | - | -
Octadecanoate transport via proton symport, periplasmatic | H+ [periplasm] + octadecanoate (n-C18:0) [periplasm] → H+ [cytosol] + octadecanoate (n-C18:0) [cytosol] | several | - | - | -
O-Desmethylepigalantamine Glucuronide diffusion extracellular to periplasm | O-Desmethylepigalantamine Glucuronide [extracellular space] ⇌ O-Desmethylepigalantamine Glucuronide [periplasm] | several | - | - | -
Glucuronate transport in via proton symport O-Desmethylepigalantamine Glucuronide, periplasmatic | H+ [periplasm] + O-Desmethylepigalantamine Glucuronide [periplasm] → H+ [cytosol] + O-Desmethylepigalantamine Glucuronide [cytosol] | several | - | - | -
beta-glucuronidase reaction product export O-Desmethylepigalantamine, periplasmatic | O-Desmethylepigalantamine [cytosol] → O-Desmethylepigalantamine [periplasm] | several | - | - | -
O-Desmethylepigalantamine diffusion extracellular to periplasm | O-Desmethylepigalantamine [extracellular space] ⇌ O-Desmethylepigalantamine [periplasm] | several | - | - | -
O-Desmethylgalantamine Glucuronide diffusion extracellular to periplasm | O-Desmethylgalantamine Glucuronide [extracellular space] ⇌ O-Desmethylgalantamine Glucuronide [periplasm] | several | - | - | -
Glucuronate transport in via proton symport O-Desmethylgalantamine Glucuronide, periplasmatic | H+ [periplasm] + O-Desmethylgalantamine Glucuronide [periplasm] → H+ [cytosol] + O-Desmethylgalantamine Glucuronide [cytosol] | several | - | - | -
beta-glucuronidase reaction product export O-Desmethylgalantamine, periplasmatic | O-Desmethylgalantamine [cytosol] → O-Desmethylgalantamine [periplasm] | several | - | - | -
O-Desmethylgalantamine diffusion extracellular to periplasm | O-Desmethylgalantamine [extracellular space] ⇌ O-Desmethylgalantamine [periplasm] | several | - | - | -
Etravarine Monohydroxylated Glucuronide (M7) diffusion extracellular to periplasm | Etravarine Monohydroxylated Glucuronide (M7) [extracellular space] ⇌ Etravarine Monohydroxylated Glucuronide (M7) [periplasm] | several | - | - | -
Glucuronate transport in via proton symport Etravarine Monohydroxylated Glucuronide (M7), periplasmatic | H+ [periplasm] + Etravarine Monohydroxylated Glucuronide (M7) [periplasm] → H+ [cytosol] + Etravarine Monohydroxylated Glucuronide (M7) [cytosol] | several | - | - | -
beta-glucuronidase reaction product export Etravarine Monohydroxylated (M1  M2  M3), periplasmatic | Etravarine Monohydroxylated (M1, M2, M3) [cytosol] → Etravarine Monohydroxylated (M1, M2, M3) [periplasm] | several | - | - | -
Etravarine Monohydroxylated (M1, M2, M3) diffusion extracellular to periplasm | Etravarine Monohydroxylated (M1, M2, M3) [extracellular space] ⇌ Etravarine Monohydroxylated (M1, M2, M3) [periplasm] | several | - | - | -
Phenobarbital O-Glucuronide diffusion extracellular to periplasm | Phenobarbital O-Glucuronide [extracellular space] ⇌ Phenobarbital O-Glucuronide [periplasm] | several | - | - | -
Glucuronate transport in via proton symport Phenobarbital O-Glucuronide, periplasmatic | H+ [periplasm] + Phenobarbital O-Glucuronide [periplasm] → H+ [cytosol] + Phenobarbital O-Glucuronide [cytosol] | several | - | - | -
beta-glucuronidase reaction product export P-Hydroxyphenobarbital, periplasmatic | P-Hydroxyphenobarbital [cytosol] → P-Hydroxyphenobarbital [periplasm] | several | - | - | -
P-Hydroxyphenobarbital diffusion extracellular to periplasm | P-Hydroxyphenobarbital [extracellular space] ⇌ P-Hydroxyphenobarbital [periplasm] | several | - | - | -
phenylacetate diffusion extracellular to periplasm | phenylacetate [extracellular space] ⇌ phenylacetate [periplasm] | several | - | - | -
phenylacetate transport in via proton symporter, periplasmatic | H+ [periplasm] + phenylacetate [periplasm] ⇌ H+ [cytosol] + phenylacetate [cytosol] | several | - | - | -
Lead diffusion extracellular to periplasm | Lead [extracellular space] ⇌ Lead [periplasm] | several | - | - | -
Lead (Pb+2) ABC transporter, periplasmatic | ATP [cytosol] + H2O [cytosol] + Lead [cytosol] → ADP [cytosol] + H+ [cytosol] + Lead [periplasm] + phosphate [cytosol] | several | - | - | -
p-Cresol diffusion extracellular to periplasm | p-Cresol [extracellular space] ⇌ p-Cresol [periplasm] | several | - | - | -
p-cresol transport via proton symport, periplasmatic | H+ [periplasm] + p-Cresol [periplasm] ⇌ H+ [cytosol] + p-Cresol [cytosol] | several | - | - | -
Protoheme diffusion extracellular to periplasm | Protoheme [extracellular space] ⇌ Protoheme [periplasm] | several | - | - | -
Heme transport via ABC system, periplasmatic | ATP [cytosol] + H2O [cytosol] + Protoheme [periplasm] → ADP [cytosol] + H+ [cytosol] + Protoheme [cytosol] + phosphate [cytosol] | several | - | - | -
L-phenylalanine diffusion extracellular to periplasm | L-phenylalanine [extracellular space] ⇌ L-phenylalanine [periplasm] | several | - | - | -
L-phenylalanine transport via proton symport, periplasmatic | H+ [periplasm] + L-phenylalanine [periplasm] → H+ [cytosol] + L-phenylalanine [cytosol] | several | - | - | -
Transport of L-Phenylalanine  via Diffusion, periplasmatic | L-phenylalanine [periplasm] ⇌ L-phenylalanine [cytosol] | several | - | - | -
3-(3-Hydroxyphenyl)Propionate Glucuronide diffusion extracellular to periplasm | 3-(3-Hydroxyphenyl)Propionate Glucuronide [extracellular space] ⇌ 3-(3-Hydroxyphenyl)Propionate Glucuronide [periplasm] | several | - | - | -
Glucuronate transport in via proton symport 3-(3-Hydroxyphenyl)Propionate Glucuronide, periplasmatic | H+ [periplasm] + 3-(3-Hydroxyphenyl)Propionate Glucuronide [periplasm] → H+ [cytosol] + 3-(3-Hydroxyphenyl)Propionate Glucuronide [cytosol] | several | - | - | -
beta-glucuronidase reaction product export 3-(3-hydroxyphenyl)propionate, periplasmatic | p-hydroxyphenylpropionic acid [cytosol] → p-hydroxyphenylpropionic acid [periplasm] | several | - | - | -
p-hydroxyphenylpropionic acid diffusion extracellular to periplasm | p-hydroxyphenylpropionic acid [extracellular space] ⇌ p-hydroxyphenylpropionic acid [periplasm] | several | - | - | -
Phenacetin Glucuronide diffusion extracellular to periplasm | Phenacetin Glucuronide [extracellular space] ⇌ Phenacetin Glucuronide [periplasm] | several | - | - | -
Glucuronate transport in via proton symport Phenacetin Glucuronide, periplasmatic | H+ [periplasm] + Phenacetin Glucuronide [periplasm] → H+ [cytosol] + Phenacetin Glucuronide [cytosol] | several | - | - | -
Pimelate diffusion extracellular to periplasm | Pimelate [extracellular space] ⇌ Pimelate [periplasm] | several | - | - | -
pimelate transport via diffusion, reversible, periplasmatic | Pimelate [periplasm] ⇌ Pimelate [cytosol] | several | - | - | -
phosphate transport via ABC system, periplasmatic | ATP [cytosol] + H2O [cytosol] + phosphate [periplasm] → ADP [cytosol] + H+ [cytosol] + 2 phosphate [cytosol] | several | - | - | -
PIt6b irreversible, periplasmatic | H+ [periplasm] + phosphate [periplasm] → H+ [cytosol] + phosphate [cytosol] | several | - | - | -
PIt7ir, periplasmatic | 3 Sodium [periplasm] + phosphate [periplasm] → 3 Sodium [cytosol] + phosphate [cytosol] | several | - | - | -
hydrogenphosphate diffusion extracellular to periplasm | phosphate [extracellular space] ⇌ phosphate [periplasm] | several | - | - | -
(R)-Pantothenate diffusion extracellular to periplasm | (R)-Pantothenate [extracellular space] ⇌ (R)-Pantothenate [periplasm] | several | - | - | -
Pantothenate sodium symporter, periplasmatic | Sodium [periplasm] + (R)-Pantothenate [periplasm] → Sodium [cytosol] + (R)-Pantothenate [cytosol] | several | - | - | -
Propionate transport via proton symport reversible, periplasmatic | H+ [cytosol] + Propionate [cytosol] ⇌ H+ [periplasm] + Propionate [periplasm] | several | - | - | -
propionate diffusion extracellular to periplasm | Propionate [extracellular space] ⇌ Propionate [periplasm] | several | - | - | -
Diphosphate export via proton symport, periplasmatic | H+ [cytosol] + Diphosphate [cytosol] → H+ [periplasm] + Diphosphate [periplasm] | several | - | - | -
Diphosphate diffusion extracellular to periplasm | Diphosphate [extracellular space] ⇌ Diphosphate [periplasm] | several | - | - | -
Phenylpropanoate diffusion extracellular to periplasm | Phenylpropanoate [extracellular space] ⇌ Phenylpropanoate [periplasm] | several | - | - | -
3-phenylpropionate transport via proton symport, reversible, periplasmatic | H+ [periplasm] + Phenylpropanoate [periplasm] ⇌ H+ [cytosol] + Phenylpropanoate [cytosol] | several | - | - | -
Probenecid Acyl Beta-D-Glucuronide diffusion extracellular to periplasm | Probenecid Acyl Beta-D-Glucuronide [extracellular space] ⇌ Probenecid Acyl Beta-D-Glucuronide [periplasm] | several | - | - | -
Glucuronate transport in via proton symport Probenecid Acyl Beta-D-Glucuronide, periplasmatic | H+ [periplasm] + Probenecid Acyl Beta-D-Glucuronide [periplasm] → H+ [cytosol] + Probenecid Acyl Beta-D-Glucuronide [cytosol] | several | - | - | -
beta-glucuronidase reaction product export Probenecid, periplasmatic | Probenecid [cytosol] → Probenecid [periplasm] | several | - | - | -
Probenecid diffusion extracellular to periplasm | Probenecid [extracellular space] ⇌ Probenecid [periplasm] | several | - | - | -
Prontosil Glucuronide diffusion extracellular to periplasm | Prontosil Glucuronide [extracellular space] ⇌ Prontosil Glucuronide [periplasm] | several | - | - | -
Glucuronate transport in via proton symport Prontosil Glucuronide, periplasmatic | H+ [periplasm] + Prontosil Glucuronide [periplasm] → H+ [cytosol] + Prontosil Glucuronide [cytosol] | several | - | - | -
beta-glucuronidase reaction product export Prontosil, periplasmatic | Prontosil [cytosol] → Prontosil [periplasm] | several | - | - | -
Prontosil diffusion extracellular to periplasm | Prontosil [extracellular space] ⇌ Prontosil [periplasm] | several | - | - | -
Propranolol Glucuronide diffusion extracellular to periplasm | Propranolol Glucuronide [extracellular space] ⇌ Propranolol Glucuronide [periplasm] | several | - | - | -
Glucuronate transport in via proton symport Propranolol Glucuronide, periplasmatic | H+ [periplasm] + Propranolol Glucuronide [periplasm] → H+ [cytosol] + Propranolol Glucuronide [cytosol] | several | - | - | -
beta-glucuronidase reaction product export Propranolol, periplasmatic | Propranolol [cytosol] → Propranolol [periplasm] | several | - | - | -
Propranolol diffusion extracellular to periplasm | Propranolol [extracellular space] ⇌ Propranolol [periplasm] | several | - | - | -
L-proline diffusion extracellular to periplasm | L-proline [extracellular space] ⇌ L-proline [periplasm] | several | - | - | -
Transport of Proline via Pat4, periplasmatic | L-proline [periplasm] ⇌ L-proline [cytosol] | several | - | - | -
L-proline transport via ABC system, periplasmatic | ATP [cytosol] + H2O [cytosol] + L-proline [periplasm] → ADP [cytosol] + H+ [cytosol] + phosphate [cytosol] + L-proline [cytosol] | several | - | - | -
L proline transport in via proton symport, periplasmatic | H+ [periplasm] + L-proline [periplasm] → H+ [cytosol] + L-proline [cytosol] | several | - | - | -
Na+/Proline-L Symporter, periplasmatic | Sodium [periplasm] + L-proline [periplasm] → Sodium [cytosol] + L-proline [cytosol] | several | - | - | -
Paroxetine Mii Glucuronide diffusion extracellular to periplasm | Paroxetine Mii Glucuronide [extracellular space] ⇌ Paroxetine Mii Glucuronide [periplasm] | several | - | - | -
Glucuronate transport in via proton symport Paroxetine Mii Glucuronide, periplasmatic | H+ [periplasm] + Paroxetine Mii Glucuronide [periplasm] → H+ [cytosol] + Paroxetine Mii Glucuronide [cytosol] | several | - | - | -
beta-glucuronidase reaction product export Paroxetine Mii, periplasmatic | Paroxetine Mii [cytosol] → Paroxetine Mii [periplasm] | several | - | - | -
Paroxetine Mii diffusion extracellular to periplasm | Paroxetine Mii [extracellular space] ⇌ Paroxetine Mii [periplasm] | several | - | - | -
Paroxetine Mi Glucuronide diffusion extracellular to periplasm | Paroxetine Mi Glucuronide [extracellular space] ⇌ Paroxetine Mi Glucuronide [periplasm] | several | - | - | -
Glucuronate transport in via proton symport Paroxetine Mi Glucuronide, periplasmatic | H+ [periplasm] + Paroxetine Mi Glucuronide [periplasm] → H+ [cytosol] + Paroxetine Mi Glucuronide [cytosol] | several | - | - | -
beta-glucuronidase reaction product export Paroxetine Mi, periplasmatic | Paroxetine Mi [cytosol] → Paroxetine Mi [periplasm] | several | - | - | -
Paroxetine Mi diffusion extracellular to periplasm | Paroxetine Mi [extracellular space] ⇌ Paroxetine Mi [periplasm] | several | - | - | -
pitavastatin-glucuronide diffusion extracellular to periplasm | pitavastatin-glucuronide [extracellular space] ⇌ pitavastatin-glucuronide [periplasm] | several | - | - | -
Glucuronate transport in via proton symport pitavastatin-glucuronide, periplasmatic | H+ [periplasm] + pitavastatin-glucuronide [periplasm] → H+ [cytosol] + pitavastatin-glucuronide [cytosol] | several | - | - | -
beta-glucuronidase reaction product export pitavastatin, periplasmatic | pitavastatin [cytosol] → pitavastatin [periplasm] | several | - | - | -
pitavastatin diffusion extracellular to periplasm | pitavastatin [extracellular space] ⇌ pitavastatin [periplasm] | several | - | - | -
pravastatin glucuronide diffusion extracellular to periplasm | pravastatin glucuronide [extracellular space] ⇌ pravastatin glucuronide [periplasm] | several | - | - | -
Glucuronate transport in via proton symport pravastatin glucuronide, periplasmatic | H+ [periplasm] + pravastatin glucuronide [periplasm] → H+ [cytosol] + pravastatin glucuronide [cytosol] | several | - | - | -
beta-glucuronidase reaction product export pravastatin, periplasmatic | pravastatin [cytosol] → pravastatin [periplasm] | several | - | - | -
pravastatin diffusion extracellular to periplasm | pravastatin [extracellular space] ⇌ pravastatin [periplasm] | several | - | - | -
Pyridoxamine diffusion extracellular to periplasm | Pyridoxamine [extracellular space] ⇌ Pyridoxamine [periplasm] | several | - | - | -
Pyridoxamine transport via ECF transporter, periplasmatic | ATP [cytosol] + H2O [cytosol] + Pyridoxamine [periplasm] → ADP [cytosol] + H+ [cytosol] + phosphate [cytosol] + Pyridoxamine [cytosol] | several | - | - | -
Pyridoxine diffusion extracellular to periplasm | Pyridoxine [extracellular space] ⇌ Pyridoxine [periplasm] | several | - | - | -
Pyridoxine transport via ECF transporter, periplasmatic | ATP [cytosol] + H2O [cytosol] + Pyridoxine [periplasm] → ADP [cytosol] + H+ [cytosol] + phosphate [cytosol] + Pyridoxine [cytosol] | several | - | - | -
Pyridoxal diffusion extracellular to periplasm | Pyridoxal [extracellular space] ⇌ Pyridoxal [periplasm] | several | - | - | -
Pyridoxal transport via ECF transporter, periplasmatic | ATP [cytosol] + H2O [cytosol] + Pyridoxal [periplasm] → ADP [cytosol] + H+ [cytosol] + phosphate [cytosol] + Pyridoxal [cytosol] | several | - | - | -
Ubiquinone-8 diffusion extracellular to periplasm | Ubiquinone-8 [extracellular space] ⇌ Ubiquinone-8 [periplasm] | several | - | - | -
Lactam N-Glucuronide Of R406 diffusion extracellular to periplasm | Lactam N-Glucuronide Of R406 [extracellular space] ⇌ Lactam N-Glucuronide Of R406 [periplasm] | several | - | - | -
Glucuronate transport in via proton symport Lactam N-Glucuronide Of R406, periplasmatic | H+ [periplasm] + Lactam N-Glucuronide Of R406 [periplasm] → H+ [cytosol] + Lactam N-Glucuronide Of R406 [cytosol] | several | - | - | -
beta-glucuronidase reaction product export R406, periplasmatic | R406 [cytosol] → R406 [periplasm] | several | - | - | -
R406 diffusion extracellular to periplasm | R406 [extracellular space] ⇌ R406 [periplasm] | several | - | - | -
Glucuronide R529 diffusion extracellular to periplasm | Glucuronide R529 [extracellular space] ⇌ Glucuronide R529 [periplasm] | several | - | - | -
Glucuronate transport in via proton symport Glucuronide R529, periplasmatic | H+ [periplasm] + Glucuronide R529 [periplasm] → H+ [cytosol] + Glucuronide R529 [cytosol] | several | - | - | -
beta-glucuronidase reaction product export R529, periplasmatic | R529 [cytosol] → R529 [periplasm] | several | - | - | -
R529 diffusion extracellular to periplasm | R529 [extracellular space] ⇌ R529 [periplasm] | several | - | - | -
R788 (Fostamatinib) diffusion extracellular to periplasm | R788 (Fostamatinib) [extracellular space] ⇌ R788 (Fostamatinib) [periplasm] | several | - | - | -
regorafenib-N-?î?Ö-glucuronide diffusion extracellular to periplasm | regorafenib-N-ß-glucuronide [extracellular space] ⇌ regorafenib-N-ß-glucuronide [periplasm] | several | - | - | -
Glucuronate transport in via proton symport regorafenib-glucuronide, periplasmatic | H+ [periplasm] + regorafenib-N-ß-glucuronide [periplasm] → H+ [cytosol] + regorafenib-N-ß-glucuronide [cytosol] | several | - | - | -
beta-glucuronidase reaction product export regorafenib, periplasmatic | Regorafenib [cytosol] → Regorafenib [periplasm] | several | - | - | -
Regorafenib diffusion extracellular to periplasm | Regorafenib [extracellular space] ⇌ Regorafenib [periplasm] | several | - | - | -
Repaglinide Acyl-Beta-D-Glucuronide diffusion extracellular to periplasm | Repaglinide Acyl-Beta-D-Glucuronide [extracellular space] ⇌ Repaglinide Acyl-Beta-D-Glucuronide [periplasm] | several | - | - | -
Glucuronate transport in via proton symport Repaglinide Acyl-Beta-D-Glucuronide, periplasmatic | H+ [periplasm] + Repaglinide Acyl-Beta-D-Glucuronide [periplasm] → H+ [cytosol] + Repaglinide Acyl-Beta-D-Glucuronide [cytosol] | several | - | - | -
beta-glucuronidase reaction product export Repaglinide, periplasmatic | Repaglinide [cytosol] → Repaglinide [periplasm] | several | - | - | -
Repaglinide diffusion extracellular to periplasm | Repaglinide [extracellular space] ⇌ Repaglinide [periplasm] | several | - | - | -
Riboflavin diffusion extracellular to periplasm | Riboflavin [extracellular space] ⇌ Riboflavin [periplasm] | several | - | - | -
riboflavin transport in via proton symport reversible, periplasmatic | H+ [periplasm] + Riboflavin [periplasm] ⇌ H+ [cytosol] + Riboflavin [cytosol] | several | - | - | -
D-ribose diffusion extracellular to periplasm | D-ribose [extracellular space] ⇌ D-ribose [periplasm] | several | - | - | -
D-ribose transport via ABC system, periplasmatic | ATP [cytosol] + H2O [cytosol] + D-ribose [periplasm] → ADP [cytosol] + H+ [cytosol] + phosphate [cytosol] + D-ribose [cytosol] | several | 3.6.3.17 | - | -
D-ribose transport out via ABC system, periplasmatic | ATP [cytosol] + H2O [cytosol] + D-ribose [cytosol] → ADP [cytosol] + H+ [cytosol] + phosphate [cytosol] + D-ribose [periplasm] | several | - | - | -
L-Rhamnose diffusion extracellular to periplasm | L-Rhamnose [extracellular space] ⇌ L-Rhamnose [periplasm] | several | - | - | -
L-rhamnose transport via proton symport, periplasmatic | H+ [periplasm] + L-Rhamnose [periplasm] ⇌ H+ [cytosol] + L-Rhamnose [cytosol] | several | - | - | -
SKF 104557 Carbamyl Glucuronide diffusion extracellular to periplasm | SKF 104557 Carbamyl Glucuronide [extracellular space] ⇌ SKF 104557 Carbamyl Glucuronide [periplasm] | several | - | - | -
Glucuronate transport in via proton symport SKF 104557 Carbamyl Glucuronide, periplasmatic | H+ [periplasm] + SKF 104557 Carbamyl Glucuronide [periplasm] → H+ [cytosol] + SKF 104557 Carbamyl Glucuronide [cytosol] | several | - | - | -
beta-glucuronidase reaction product export SKF 104557  (N-Despropyl Ropinirole), periplasmatic | SKF 104557 (N-Despropyl Ropinirole) [cytosol] → SKF 104557 (N-Despropyl Ropinirole) [periplasm] | several | - | - | -
SKF 104557  (N-Despropyl Ropinirole) diffusion extracellular to periplasm | SKF 104557 (N-Despropyl Ropinirole) [extracellular space] ⇌ SKF 104557 (N-Despropyl Ropinirole) [periplasm] | several | - | - | -
SKF 96990 Glucuronide diffusion extracellular to periplasm | SKF 96990 Glucuronide [extracellular space] ⇌ SKF 96990 Glucuronide [periplasm] | several | - | - | -
Glucuronate transport in via proton symport SKF 96990 Glucuronide, periplasmatic | H+ [periplasm] + SKF 96990 Glucuronide [periplasm] → H+ [cytosol] + SKF 96990 Glucuronide [cytosol] | several | - | - | -
beta-glucuronidase reaction product export SKF 96990, periplasmatic | SKF 96990 [cytosol] → SKF 96990 [periplasm] | several | - | - | -
SKF 96990 diffusion extracellular to periplasm | SKF 96990 [extracellular space] ⇌ SKF 96990 [periplasm] | several | - | - | -
SKF 89124 Glucuronide diffusion extracellular to periplasm | SKF 89124 Glucuronide [extracellular space] ⇌ SKF 89124 Glucuronide [periplasm] | several | - | - | -
Glucuronate transport in via proton symport SKF 89124 Glucuronide, periplasmatic | H+ [periplasm] + SKF 89124 Glucuronide [periplasm] → H+ [cytosol] + SKF 89124 Glucuronide [cytosol] | several | - | - | -
beta-glucuronidase reaction product export Hydroxy Ropinirole, periplasmatic | Hydroxy Ropinirole [cytosol] → Hydroxy Ropinirole [periplasm] | several | - | - | -
Hydroxy Ropinirole diffusion extracellular to periplasm | Hydroxy Ropinirole [extracellular space] ⇌ Hydroxy Ropinirole [periplasm] | several | - | - | -
rosuvastatin-glucuronide diffusion extracellular to periplasm | rosuvastatin-glucuronide [extracellular space] ⇌ rosuvastatin-glucuronide [periplasm] | several | - | - | -
Glucuronate transport in via proton symport rosuvastatin-glucuronide, periplasmatic | H+ [periplasm] + rosuvastatin-glucuronide [periplasm] → H+ [cytosol] + rosuvastatin-glucuronide [cytosol] | several | - | - | -
beta-glucuronidase reaction product export rosuvastatin, periplasmatic | rosuvastatin [cytosol] → rosuvastatin [periplasm] | several | - | - | -
rosuvastatin diffusion extracellular to periplasm | rosuvastatin [extracellular space] ⇌ rosuvastatin [periplasm] | several | - | - | -
R-6-Hydroxywarfarin Glucuronate diffusion extracellular to periplasm | R-6-Hydroxywarfarin Glucuronate [extracellular space] ⇌ R-6-Hydroxywarfarin Glucuronate [periplasm] | several | - | - | -
Glucuronate transport in via proton symport R-6-Hydroxywarfarin Glucuronate, periplasmatic | R-6-Hydroxywarfarin Glucuronate [periplasm] + H+ [periplasm] → R-6-Hydroxywarfarin Glucuronate [cytosol] + H+ [cytosol] | several | - | - | -
beta-glucuronidase reaction product export R-6-Hydroxywarfarin, periplasmatic | R-6-Hydroxywarfarin [cytosol] → R-6-Hydroxywarfarin [periplasm] | several | - | - | -
R-6-Hydroxywarfarin diffusion extracellular to periplasm | R-6-Hydroxywarfarin [extracellular space] ⇌ R-6-Hydroxywarfarin [periplasm] | several | - | - | -
R-7-Hydroxy Warfarin Glucuronate diffusion extracellular to periplasm | R-7-Hydroxy Warfarin Glucuronate [extracellular space] ⇌ R-7-Hydroxy Warfarin Glucuronate [periplasm] | several | - | - | -
Glucuronate transport in via proton symport R-7-Hydroxy Warfarin Glucuronate, periplasmatic | R-7-Hydroxy Warfarin Glucuronate [periplasm] + H+ [periplasm] → R-7-Hydroxy Warfarin Glucuronate [cytosol] + H+ [cytosol] | several | - | - | -
beta-glucuronidase reaction product export R-7-Hydroxywarfarin, periplasmatic | R-7-Hydroxywarfarin [cytosol] → R-7-Hydroxywarfarin [periplasm] | several | - | - | -
R-7-Hydroxywarfarin diffusion extracellular to periplasm | R-7-Hydroxywarfarin [extracellular space] ⇌ R-7-Hydroxywarfarin [periplasm] | several | - | - | -
R-8-Hydroxywarfarin Glucuronate diffusion extracellular to periplasm | R-8-Hydroxywarfarin Glucuronate [extracellular space] ⇌ R-8-Hydroxywarfarin Glucuronate [periplasm] | several | - | - | -
Glucuronate transport in via proton symport R-8-Hydroxywarfarin Glucuronate, periplasmatic | R-8-Hydroxywarfarin Glucuronate [periplasm] + H+ [periplasm] → R-8-Hydroxywarfarin Glucuronate [cytosol] + H+ [cytosol] | several | - | - | -
beta-glucuronidase reaction product export R-8-Hydroxywarfarin, periplasmatic | R-8-Hydroxywarfarin [cytosol] → R-8-Hydroxywarfarin [periplasm] | several | - | - | -
R-8-Hydroxywarfarin diffusion extracellular to periplasm | R-8-Hydroxywarfarin [extracellular space] ⇌ R-8-Hydroxywarfarin [periplasm] | several | - | - | -
Salicin diffusion extracellular to periplasm | Salicin [extracellular space] ⇌ Salicin [periplasm] | several | - | - | -
salicin transport via PEP:Pyr PTS, periplasmatic | Phosphoenolpyruvate [cytosol] + Salicin [periplasm] → Pyruvate [cytosol] + Salicin 6-phosphate [cytosol] | several | - | - | -
D-glucitol diffusion extracellular to periplasm | D-glucitol [extracellular space] ⇌ D-glucitol [periplasm] | several | - | - | -
D sorbitol transport via PEPPyr PTS, periplasmatic | Phosphoenolpyruvate [cytosol] + D-glucitol [periplasm] → Pyruvate [cytosol] + D-Sorbitol 6-phosphate [cytosol] | several | - | - | -
beta-glucuronidase reaction product export Sb-611855 (Intermediate Of M3), periplasmatic | Sb-611855 (Intermediate Of M3) [cytosol] → Sb-611855 (Intermediate Of M3) [periplasm] | several | - | - | -
Sb-611855 (Intermediate Of M3) diffusion extracellular to periplasm | Sb-611855 (Intermediate Of M3) [extracellular space] ⇌ Sb-611855 (Intermediate Of M3) [periplasm] | several | - | - | -
beta-glucuronidase reaction product export Sb_Y (Intermediate Of M4), periplasmatic | Sb_Y (Intermediate Of M4) [cytosol] → Sb_Y (Intermediate Of M4) [periplasm] | several | - | - | -